A KEGG organism pathway
Organism: Enterobacter kobei DSM 13645 (Prokaryotes > Bacteria > Enterobacteria > Enterobacter)
Genes are placed on KEGG's reference pathway by orthology. The organism may not use every step.

[Reaction sequence 1]
(1) L-Glutamate => L-Glutamyl-tRNA(Glu). tRNA(Glu) + L-Glutamate + ATP <=> L-Glutamyl-tRNA(Glu) + Diphosphate + AMP (R05578, EC 6.1.1.17). Catalysed by glutamyl-tRNA synthetase: BFV64_16095.
(2) L-Glutamyl-tRNA(Glu) => (S)-4-Amino-5-oxopentanoate. L-Glutamyl-tRNA(Glu) + NADPH + H+ <=> (S)-4-Amino-5-oxopentanoate + tRNA(Glu) + NADP+ (R04109, EC 1.2.1.70). Catalysed by glutamyl-tRNA reductase: BFV64_13095.
(3) (S)-4-Amino-5-oxopentanoate => 5-Aminolevulinate. 5-Aminolevulinate <=> (S)-4-Amino-5-oxopentanoate (R02272, EC 5.4.3.8). Catalysed by glutamate-1-semialdehyde 2,1-aminomutase: BFV64_03765.
(4) 5-Aminolevulinate => Porphobilinogen. 2 5-Aminolevulinate <=> Porphobilinogen + 2 H2O (R00036, EC 4.2.1.24). Catalysed by porphobilinogen synthase: BFV64_04615.
(5) Porphobilinogen => Hydroxymethylbilane. 4 Porphobilinogen + H2O <=> Hydroxymethylbilane + 4 Ammonia (R00084, EC 2.5.1.61). Catalysed by hydroxymethylbilane synthase: BFV64_22625.
(6) Hydroxymethylbilane => Uroporphyrinogen III. Hydroxymethylbilane <=> Uroporphyrinogen III + H2O (R03165, EC 4.2.1.75). Catalysed by uroporphyrinogen-III synthase: BFV64_22630.
(7) Uroporphyrinogen III => Coproporphyrinogen III. Uroporphyrinogen III <=> Coproporphyrinogen III + 4 CO2 (R03197, EC 4.1.1.37). Catalysed by uroporphyrinogen decarboxylase: BFV64_01010.
(8) Coproporphyrinogen III => Protoporphyrinogen IX. Coproporphyrinogen III + Oxygen <=> Protoporphyrinogen IX + 2 CO2 + 2 H2O (R03220, EC 1.3.3.3). Catalysed by coproporphyrinogen III oxidase: BFV64_16250. Alternatively: Coproporphyrinogen III + 2 S-Adenosyl-L-methionine <=> Protoporphyrinogen IX + 2 CO2 + 2 L-Methionine + 2 5'-Deoxyadenosine (R06895, EC 1.3.98.3). Catalysed by oxygen-independent coproporphyrinogen III oxidase: BFV64_23305.
(9) Protoporphyrinogen IX => Protoporphyrin. Protoporphyrinogen IX + 3 Quinone <=> Protoporphyrin + 3 Hydroquinone (R09489, EC 1.3.5.3). Catalysed by menaquinone-dependent protoporphyrinogen oxidase: hemG (BFV64_22390).
(10) Protoporphyrin => Heme. Protoporphyrin + Fe2+ <=> Heme + 2 H+ (R00310, EC 4.98.1.1). Catalysed by protoporphyrin/coproporphyrin ferrochelatase: BFV64_05210.

[Reaction sequence 2]
(1) L-Glutamyl-tRNA(Glu) => (S)-4-Amino-5-oxopentanoate. Reaction R04109 (BFV64_13095), as in step 2 of reaction sequence 1.
(2) (S)-4-Amino-5-oxopentanoate => 5-Aminolevulinate. Reaction R02272 (BFV64_03765), as in step 3 of reaction sequence 1.
(3) 5-Aminolevulinate => Porphobilinogen. Reaction R00036 (BFV64_04615), as in step 4 of reaction sequence 1.
(4) Porphobilinogen => Hydroxymethylbilane. Reaction R00084 (BFV64_22625), as in step 5 of reaction sequence 1.
(5) Hydroxymethylbilane => Uroporphyrinogen III. Reaction R03165 (BFV64_22630), as in step 6 of reaction sequence 1.
(6) Uroporphyrinogen III => Precorrin 2. 2 S-Adenosyl-L-methionine + Uroporphyrinogen III <=> 2 S-Adenosyl-L-homocysteine + Precorrin 2 (R03194, EC 2.1.1.107). Catalysed by uroporphyrin-III C-methyltransferase / precorrin-2 dehydrogenase / sirohydrochlorin ferrochelatase: BFV64_18525, BFV64_21835; uroporphyrin-III C-methyltransferase: BFV64_22635.
(7) Precorrin 2 => Sirohydrochlorin. Precorrin 2 + NAD+ <=> Sirohydrochlorin + NADH + H+ (R03947, EC 1.3.1.76). Catalysed by uroporphyrin-III C-methyltransferase / precorrin-2 dehydrogenase / sirohydrochlorin ferrochelatase: BFV64_18525, BFV64_21835.
(8) Sirohydrochlorin => Siroheme. Siroheme + 2 H+ <=> Fe2+ + Sirohydrochlorin (R02864, EC 4.99.1.4). Catalysed by uroporphyrin-III C-methyltransferase / precorrin-2 dehydrogenase / sirohydrochlorin ferrochelatase: BFV64_18525, BFV64_21835.

[Further reactions]
- Cob(II)yrinate a,c diamide => Adenosyl cobyrinate a,c diamide. 2 ATP + 2 Cob(II)yrinate a,c diamide + [Reduced NADPH---hemoprotein reductase] <=> 2 Triphosphate + 2 Adenosyl cobyrinate a,c diamide + [Oxidized NADPH---hemoprotein reductase] (R12184, EC 2.5.1.17). Catalysed by cob(I)alamin adenosyltransferase: BFV64_12455.
- Coproporphyrin III => Fe-coproporphyrin III. Fe-coproporphyrin III + 2 H+ <=> Coproporphyrin III + Fe2+ (R11329, EC 4.99.1.9). Catalysed by protoporphyrin/coproporphyrin ferrochelatase: BFV64_05210.
- Cob(I)yrinate a,c diamide => Adenosyl cobyrinate a,c diamide. Cob(I)yrinate a,c diamide + ATP <=> Adenosyl cobyrinate a,c diamide + Triphosphate (R05220, EC 2.5.1.17). Catalysed by cob(I)alamin adenosyltransferase: BFV64_12455.
- Uroporphyrinogen I => Coproporphyrinogen I. Uroporphyrinogen I <=> Coproporphyrinogen I + 4 CO2 (R04972, EC 4.1.1.37). Catalysed by uroporphyrinogen decarboxylase: BFV64_01010.
- Fe2+ => Fe3+. Oxygen + 4 Fe2+ + 4 H+ <=> 4 Fe3+ + 2 H2O (R00078, EC 1.16.3.1). Catalysed by bacterioferritin: BFV64_21620.
- Heme => Heme O. Heme + H2O + trans,trans-Farnesyl diphosphate <=> Heme O + Diphosphate (R07411, EC 2.5.1.141). Catalysed by heme o synthase: BFV64_04900.
- Cob(I)alamin => Cobamide coenzyme. ATP + Cob(I)alamin <=> Triphosphate + Cobamide coenzyme (R01492, EC 2.5.1.17). Catalysed by cob(I)alamin adenosyltransferase: BFV64_12455.
- Cobinamide => Adenosyl cobinamide. ATP + Cobinamide <=> Triphosphate + Adenosyl cobinamide (R07268, EC 2.5.1.17). Catalysed by cob(I)alamin adenosyltransferase: BFV64_12455.

[Compounds on the reference map, across all species]
L-Glutamate; Heme; Glycine; L-Threonine; Cobamide coenzyme; 5-Aminolevulinate; Bilirubin; Biliverdin; Cytochrome c; Cob(II)alamin; Siroheme; Cob(I)alamin; Porphobilinogen; Aquacob(III)alamin; Hydroxymethylbilane; Uroporphyrinogen III; Protoporphyrinogen IX; Hemoglobin; Chlorophyllide; Protoporphyrin; Precorrin 2; Uroporphyrin III; 4,5-Dioxopentanoate; Cyanocobalamin; Protochlorophyllide; L-Glutamyl-tRNA(Glu); Transferrin[Fe(II)]2; Dimethylbenzimidazole; Transferrin[Fe(III)]2; (R)-1-Aminopropan-2-ol; Coproporphyrinogen III; Aminoimidazole ribotide; Magnesium protoporphyrin; (S)-4-Amino-5-oxopentanoate; D-1-Aminopropan-2-ol O-phosphate; Magnesium protoporphyrin monomethyl ester; N1-(5-Phospho-alpha-D-ribosyl)-5,6-dimethylbenzimidazole; Chlorophyll a; Chlorophyll b; Uroporphyrinogen I; Uroporphyrin I; Coproporphyrinogen I; Coproporphyrin I; Coproporphyrin III; Precorrin 3A; Cobyrinate; Cobinamide; alpha-Ribazole; Coenzyme F430; Sirohydrochlorin; Apoferritin; Apotransferrin; Oxyhemoglobin; Myoglobin; Cytochrome a; Catalase; Peroxidase; (3Z)-Phycocyanobilin; Bilirubin beta-diglucuronide; L-Urobilinogen; I-Urobilinogen; D-Urobilinogen; L-Urobilin; Urobilin; D-Urobilin; Pheophytin a; Bacteriopheophytin; (3Z)-Phycoerythrobilin; (3Z)-Phytochromobilin; Precorrin 6Y; Precorrin 6X; Hydrogenobyrinate; Precorrin 3B; Precorrin 4; Precorrin 8X; Precorrin 5; Hydrogenobyrinate a,c diamide; Cob(II)yrinate a,c diamide; Cob(I)yrinate a,c diamide; Adenosyl cobyrinate a,c diamide; Adenosyl cobyrinate hexaamide; Adenosyl cobinamide; Adenosyl cobinamide phosphate; Adenosine-GDP-cobinamide; Bacteriochlorophyll a; Bacteriochlorophyll b; Cobalt-sirohydrochlorin; Cobalt-precorrin 4; Cobalt-precorrin 6; Cobalt-dihydro-precorrin 6; Cobalt-precorrin 8; 15,16-Dihydrobiliverdin; 13(1)-Hydroxy-magnesium-protoporphyrin IX 13-monomethyl ester; 13(1)-Oxo-magnesium-protoporphyrin IX 13-monomethyl ester; Divinylprotochlorophyllide; Divinyl chlorophyllide a; Divinylchlorophyll a; Zn-Bacteriochlorophyll a; L-Threonine O-3-phosphate; Fe2+; Fe3+; Heme A; Heme O; Cobalt-precorrin 5A; Cobalt-precorrin 5B; Cobalt-precorrin 7; 7(1)-Hydroxychlorophyllide a; Chlorophyllide b; Cobalt-factor III; Pheophorbide a; Red chlorophyll catabolite; Pyropheophorbide a; Primary fluorescent chlorophyll catabolite; 7(1)-Hydroxychlorophyll a; 3-Vinylbacteriochlorophyllide a; 3-Hydroxyethylbacteriochlorophyllide a; 3-Hydroxyethylchlorophyllide a; Bacteriochlorophyllide a; Bacteriochlorophyllide b; 8-Ethyl-12-methyl-3-vinylbacteriochlorophyllide d; Bacteriochlorophyllide d; Bacteriochlorophyllide c; Bacteriochlorophyll d; Bacteriochlorophyll c; Ferritin; 5-Oxo-delta-bilirubin; Geranylgeranyl bacteriochlorophyllide a; Fe-coproporphyrin III; 8,12-Diethyl-3-vinylbacteriochlorophyllide d; 12-Ethyl-8-propyl-3-vinylbacteriochlorophyllide d; 12-Ethyl-8-isobutyl-3-vinylbacteriochlorophyllide d; 8-Ethyl-12-methylbacteriochlorophyllide d; 8,12-Diethylbacteriochlorophyllide d; 12-Ethyl-8-propylbacteriochlorophyllide d; 12-Ethyl-8-isobutylbacteriochlorophyllide d; Geranylgeranyl bacteriochlorophyllide b; Nickel-sirohydrochlorin; Nickel-sirohydrochlorin a,c-diamide; 15,17(3)-Seco-F430-17(3)-acid; Bacteriochlorophyllide e; Biliverdin-IX-delta; Biliverdin-IX-beta; 5-Hydroxybenzimidazole; 12,18-Didecarboxysiroheme; Dihydro-heme d1; Heme d1; 5-Methoxybenzimidazole; 5-Methoxy-6-methylbenzimidazole

This pathway is Porphyrin metabolism - Enterobacter kobei DSM 13645.
KEGG pathway ekb00860
Class: Metabolism > Metabolism of cofactors and vitamins

Porphyrins are a group of chemical compounds with the backbone ring structure consisting of four linked pyrrole units. Metal complexes of porphyrins, as well as those of corrinoids with the one-carbon shorter ring structure, play important biological roles. They include iron-containing heme, magnesium-containing chlorophyll, nickel-containing coenzyme F430 and cobalt-containing cobamide (such as vitamin B12 coenzyme) as shown in this map.

[Modules complete in this genome]
- Heme biosynthesis, plants and bacteria, glutamate => heme (M00121)
- Siroheme biosynthesis, glutamyl-tRNA => siroheme (M00846)

[Related pathways]
- Purine metabolism; Alanine, aspartate and glutamate metabolism; Glycine, serine and threonine metabolism; Riboflavin metabolism
